Nitrotoluene degradation in Prevotella sp. UBA641 (metagenomic species pangenome msp_1263c)
Subsystem of Gut microbiome atlas model msp_1263c, a genome-scale metabolic model of Prevotella sp. UBA641 (metagenomic species pangenome msp_1263c). It holds 3 reactions.
The model file names no subsystems; reactions are grouped by the subsystem or pathway that their identifiers have in BiGG, VMH, KEGG or MetaCyc, so a group may be only a fragment of its pathway.

reaction | equation | compartment | EC | gene rule | PMID
rxn07804 | 2 NADPH + 2 H+ + Trinitrotoluene → H2O + 2 NADP + 4-Hydroxylamino-2,6-dinitrotoluene | cytosol | 1.-.-.- | - | -
rxn07807 | 2 NADH + 2 H+ + Trinitrotoluene → H2O + 2 NAD + 4-Hydroxylamino-2,6-dinitrotoluene | cytosol | 1.-.-.- | - | -
rxn07832 | 2 NADH + 2 H+ + Trinitrotoluene ⇌ H2O + 2 NAD + 2-Hydroxylamino-4,6-dinitrotoluene | cytosol | 1.-.-.- | - | -